AGORA2 Escherichia coli MS 84 1: ROS detoxification
Organism: Escherichia coli MS 84 1
3 reactions and 9 genes.

reaction | equation | compartment | EC | gene rule | PMID
Superoxide Dismutase | 2 H+ + 2 superoxide → Hydrogen peroxide + O2 | cytosol | 1.15.1.1 | HMPREF9536_RS06980 or (HMPREF9536_RS13740 or WP_000007283.1) or HMPREF9536_RS13785 or WP_001297064.1 or WP_001296937.1 | -
hydrogen peroxide reductase (thioredoxin) | Hydrogen peroxide + Reduced thioredoxin → 2 H2O + Oxidized thioredoxin | cytosol | 1.11.1.7 | HMPREF9536_RS15660 | -
Hydrogen-Peroxide:Hydrogen-Peroxide Oxidoreductase Ec:1.11.1.6 | 2 Hydrogen peroxide → 2 H2O + O2 | cytosol | 1.11.1.6 | (HMPREF9536_RS21455 or HMPREF9536_RS13370) or (HMPREF9536_RS21455 or HMPREF9536_RS13370) | -